Cardiolipin Biosynthesis CL(i-13:0/i-12:0/18:2(9Z,11Z)/i-13:0) (SMP0056892, PW057813)

Organism: Homo sapiens
Category: Metabolite Pathway / Disease

Reactions and transport:
1. NADH + Dihydroxyacetone phosphate + Hydrogen Ion => NAD + Glycerol 3-phosphate; catalysed by Glycerol-3-phosphate dehydrogenase [NAD(+)], cytoplasmic (GPD1)
2. Isotridecanoyl-CoA + Glycerol 3-phosphate => Coenzyme A + LPA(i-13:0/0:0); catalysed by Glycerol-3-phosphate acyltransferase 1, mitochondrial (GPAM)
3. LPA(i-13:0/0:0) + Isododecanoyl-CoA => Coenzyme A + PA(i-13:0/i-12:0); catalysed by 1-acyl-sn-glycerol-3-phosphate acyltransferase epsilon (AGPAT5)
4. Cytidine triphosphate + PA(i-13:0/i-12:0) => CDP-DG(i-13:0/i-12:0) + Pyrophosphate; catalysed by Phosphatidate cytidylyltransferase 2 (CDS2); EC 2.7.7.41
5. CDP-DG(i-13:0/i-12:0) + Glycerol 3-phosphate => Cytidine monophosphate + PGP(i-13:0/i-12:0); catalysed by CDP-diacylglycerol--glycerol-3-phosphate 3-phosphatidyltransferase, mitochondrial (PGS1); EC 2.7.8.5
6. Water + PGP(i-13:0/i-12:0) => PG(i-13:0/i-12:0) + Phosphate; catalysed by Phosphatidylglycerophosphatase and protein-tyrosine phosphatase 1 (PTPMT1)
7. CDP-DG(18:2(9Z,11Z)/i-13:0) + PG(i-13:0/i-12:0) => Cytidine monophosphate + CL(i-13:0/i-12:0/18:2(9Z,11Z)/i-13:0); catalysed by Cardiolipin synthase (CRLS1)

Linked pathways:
Glycolysis via Dihydroxyacetone phosphate

Proteins:
Phosphatidate cytidylyltransferase 2 (CDS2, O95674); Cardiolipin synthase (CRLS1, Q9UJA2); CDP-diacylglycerol--glycerol-3-phosphate 3-phosphatidyltransferase, mitochondrial (PGS1, Q32NB8); Glycerol-3-phosphate acyltransferase 1, mitochondrial (GPAM, Q9HCL2); Glycerol-3-phosphate dehydrogenase [NAD(+)], cytoplasmic (GPD1, P21695); Phosphatidylglycerophosphatase and protein-tyrosine phosphatase 1 (PTPMT1, Q8WUK0); 1-acyl-sn-glycerol-3-phosphate acyltransferase epsilon (AGPAT5, Q9NUQ2)

Metabolites:
CDP-DG(18:2(9Z,11Z)/i-13:0); CDP-DG(i-13:0/i-12:0); CL(i-13:0/i-12:0/18:2(9Z,11Z)/i-13:0); Coenzyme A; Cytidine monophosphate; Cytidine triphosphate; Dihydroxyacetone phosphate; Glycerol 3-phosphate; Hydrogen Ion; Isododecanoyl-CoA; Isotridecanoyl-CoA; LPA(i-13:0/0:0); NAD; NADH; PA(i-13:0/i-12:0); PG(i-13:0/i-12:0); PGP(i-13:0/i-12:0); Phosphate; Pyrophosphate; Water

Summary:
Cardiolipin (CL) is an important component of the inner mitochondrial membrane where it constitutes about 20% of the total lipid composition. It is essential for the optimal function of numerous enzymes that are involved in mitochondrial energy metabolism. (Wikipedia) Cardiolipin biosynthesis occurs mainly in the mitochondria, but there also exists an alternative synthesis route for CDP-diacylglycerol that takes place in the endoplasmic reticulum. This second route may supplement this pathway. All membrane-localized enzymes are coloured dark green in the image. First, dihydroxyacetone phosphate (or glycerone phosphate) from glycolysis is used by the cytosolic enzyme glycerol-3-phosphate dehydrogenase [NAD(+)] to synthesize sn-glycerol 3-phosphate. Second, the mitochondrial outer membrane enzyme glycerol-3-phosphate acyltransferase esterifies an acyl-group to the sn-1 position of sn-glycerol 3-phosphate to form 1-acyl-sn-glycerol 3-phosphate (lysophosphatidic acid or LPA). Third, the enzyme 1-acyl-sn-glycerol-3-phosphate acyltransferase converts LPA into phosphatidic acid (PA or 1,2-diacyl-sn-glycerol 3-phosphate) by esterifying an acyl-group to the sn-2 position of the glycerol backbone. PA is then transferred to the inner mitochondrial membrane to continue cardiolipin synthesis. Fourth, magnesium-dependent phosphatidate cytidylyltransferase catalyzes the conversion of PA into CDP-diacylglycerol. Fifth, CDP-diacylglycerol--glycerol-3-phosphate 3-phosphatidyltransferase synthesizes phosphatidylglycerophosphate (PGP). Sixth, phosphatidylglycerophosphatase and protein-tyrosine phosphatase dephosphorylates PGP to form phosphatidylglycerol (PG). Last, cardiolipin synthase catalyzes the synthesis of cardiolipin by transferring a phosphatidyl group from a second CDP-diacylglycerol to PG. It requires a divalent metal cation cofactor. Newly synthesized cardiolipins undergo remodeling, a process carried out by the enzyme tafazzin. A mutated tafazzin gene disrupts this post-synthetic remodeling and causes Barth syndrome (BTHS), an X-linked human disease (PMID: 16973164). BTHS patients seem to lack acyl specificity and consequently, many potential cardiolipin species can exist (PMID: 16226238).

References:
PMID 16678169, PMID 21173190, PMID 22409430, PMID 18238778, PMID 16460752, PMID 24549054, PMID 7772607, PMID 14702039, PMID 17974005